Pathway: Fatty acid metabolism - Arthrobacter sp. UKPF54-2
KEGG pathway artu01212
Organism: Arthrobacter sp. UKPF54-2 (Prokaryotes > Bacteria > Actinomycetota > Arthrobacter)
Projected from a reference pathway through KEGG orthologs, so not all of it need apply to this organism.
Only part of this genome's gene assignments is listed here.
Class: Pathway map

Reactions:
  Acetyl-[acyl-carrier protein] + Malonyl-[acyl-carrier protein] => Acetoacetyl-[acp]. Acetyl-[acyl-carrier protein] + Malonyl-[acyl-carrier protein] <=> Acetoacetyl-[acp] + CO2 + Acyl-carrier protein (R04355, EC 2.3.1.179). Catalysed by 3-oxoacyl-[acyl-carrier-protein] synthase II: fabF (E7Y32_11960).
  Acetoacetyl-[acp] => (3R)-3-Hydroxybutanoyl-[acyl-carrier protein]. (3R)-3-Hydroxybutanoyl-[acyl-carrier protein] + NADP+ <=> Acetoacetyl-[acp] + NADPH + H+ (R04533, EC 1.1.1.100). Catalysed by 3-oxoacyl-[acyl-carrier protein] reductase: E7Y32_02570, E7Y32_13655.
  Butyryl-[acp] + Malonyl-[acyl-carrier protein] => 3-Oxohexanoyl-[acp]. Butyryl-[acp] + Malonyl-[acyl-carrier protein] <=> 3-Oxohexanoyl-[acp] + CO2 + Acyl-carrier protein (R04952, EC 2.3.1.179). Catalysed by 3-oxoacyl-[acyl-carrier-protein] synthase II: fabF.
  3-Oxohexanoyl-[acp] => (3R)-3-Hydroxyhexanoyl-[acyl-carrier protein]. (3R)-3-Hydroxyhexanoyl-[acyl-carrier protein] + NADP+ <=> 3-Oxohexanoyl-[acp] + NADPH + H+ (R04953, EC 1.1.1.100). Catalysed by 3-oxoacyl-[acyl-carrier protein] reductase: E7Y32_02570, E7Y32_13655.
  Hexanoyl-[acp] + Malonyl-[acyl-carrier protein] => 3-Oxooctanoyl-[acp]. Hexanoyl-[acp] + Malonyl-[acyl-carrier protein] <=> 3-Oxooctanoyl-[acp] + CO2 + Acyl-carrier protein (R04957, EC 2.3.1.179). Catalysed by 3-oxoacyl-[acyl-carrier-protein] synthase II: fabF.
  3-Oxooctanoyl-[acp] => (3R)-3-Hydroxyoctanoyl-[acyl-carrier protein]. (3R)-3-Hydroxyoctanoyl-[acyl-carrier protein] + NADP+ <=> 3-Oxooctanoyl-[acp] + NADPH + H+ (R04536, EC 1.1.1.100). Catalysed by 3-oxoacyl-[acyl-carrier protein] reductase: E7Y32_02570, E7Y32_13655.
  Octanoyl-[acp] + Malonyl-[acyl-carrier protein] => 3-Oxodecanoyl-[acp]. Octanoyl-[acp] + Malonyl-[acyl-carrier protein] <=> 3-Oxodecanoyl-[acp] + CO2 + Acyl-carrier protein (R04960, EC 2.3.1.179). Catalysed by 3-oxoacyl-[acyl-carrier-protein] synthase II: fabF.
  3-Oxodecanoyl-[acp] => (3R)-3-Hydroxydecanoyl-[acyl-carrier protein]. (3R)-3-Hydroxydecanoyl-[acyl-carrier protein] + NADP+ <=> 3-Oxodecanoyl-[acp] + NADPH (R04534, EC 1.1.1.100). Catalysed by 3-oxoacyl-[acyl-carrier protein] reductase: E7Y32_02570, E7Y32_13655.
  Decanoyl-[acp] + Malonyl-[acyl-carrier protein] => 3-Oxododecanoyl-[acp]. Decanoyl-[acp] + Malonyl-[acyl-carrier protein] <=> 3-Oxododecanoyl-[acp] + CO2 + Acyl-carrier protein (R04963, EC 2.3.1.179). Catalysed by 3-oxoacyl-[acyl-carrier-protein] synthase II: fabF.
  3-Oxododecanoyl-[acp] => (3R)-3-Hydroxydodecanoyl-[acyl-carrier protein]. (3R)-3-Hydroxydodecanoyl-[acyl-carrier protein] + NADP+ <=> 3-Oxododecanoyl-[acp] + NADPH + H+ (R04964, EC 1.1.1.100). Catalysed by 3-oxoacyl-[acyl-carrier protein] reductase: E7Y32_02570, E7Y32_13655.
  Dodecanoyl-[acyl-carrier protein] + Malonyl-[acyl-carrier protein] => 3-Oxotetradecanoyl-[acp]. Dodecanoyl-[acyl-carrier protein] + Malonyl-[acyl-carrier protein] <=> 3-Oxotetradecanoyl-[acp] + CO2 + Acyl-carrier protein (R04726, EC 2.3.1.179). Catalysed by 3-oxoacyl-[acyl-carrier-protein] synthase II: fabF.
  3-Oxotetradecanoyl-[acp] => (3R)-3-Hydroxytetradecanoyl-[acyl-carrier protein]. (3R)-3-Hydroxytetradecanoyl-[acyl-carrier protein] + NADP+ <=> 3-Oxotetradecanoyl-[acp] + NADPH + H+ (R04566, EC 1.1.1.100). Catalysed by 3-oxoacyl-[acyl-carrier protein] reductase: E7Y32_02570, E7Y32_13655.
  Tetradecanoyl-[acp] + Malonyl-[acyl-carrier protein] => 3-Oxohexadecanoyl-[acp]. Tetradecanoyl-[acp] + Malonyl-[acyl-carrier protein] <=> 3-Oxohexadecanoyl-[acp] + CO2 + Acyl-carrier protein (R04968, EC 2.3.1.179). Catalysed by 3-oxoacyl-[acyl-carrier-protein] synthase II: fabF.
  3-Oxohexadecanoyl-[acp] => (3R)-3-Hydroxypalmitoyl-[acyl-carrier protein]. (3R)-3-Hydroxypalmitoyl-[acyl-carrier protein] + NADP+ <=> 3-Oxohexadecanoyl-[acp] + NADPH + H+ (R04543, EC 1.1.1.100). Catalysed by 3-oxoacyl-[acyl-carrier protein] reductase: E7Y32_02570, E7Y32_13655.
  trans-Hexadec-2-enoyl-CoA <=> (S)-3-Hydroxyhexadecanoyl-CoA. (S)-3-Hydroxyhexadecanoyl-CoA <=> trans-Hexadec-2-enoyl-CoA + H2O (R04738, EC 4.2.1.17). Catalysed by enoyl-CoA hydratase: E7Y32_03830.
  trans-Tetradec-2-enoyl-CoA <=> (S)-3-Hydroxytetradecanoyl-CoA. (S)-3-Hydroxytetradecanoyl-CoA <=> trans-Tetradec-2-enoyl-CoA + H2O (R04740, EC 4.2.1.17). Catalysed by enoyl-CoA hydratase: E7Y32_03830.
  2-trans-Dodecenoyl-CoA <=> (S)-3-Hydroxydodecanoyl-CoA. (S)-3-Hydroxydodecanoyl-CoA <=> 2-trans-Dodecenoyl-CoA + H2O (R04170, EC 4.2.1.17). Catalysed by enoyl-CoA hydratase: E7Y32_03830.
  trans-Dec-2-enoyl-CoA <=> (S)-Hydroxydecanoyl-CoA. (S)-Hydroxydecanoyl-CoA <=> trans-Dec-2-enoyl-CoA + H2O (R04744, EC 4.2.1.17). Catalysed by enoyl-CoA hydratase: E7Y32_03830.
  trans-Oct-2-enoyl-CoA <=> (S)-3-Hydroxyoctanoyl-CoA. (S)-3-Hydroxyoctanoyl-CoA <=> trans-Oct-2-enoyl-CoA + H2O (R04746, EC 4.2.1.17). Catalysed by enoyl-CoA hydratase: E7Y32_03830.
  trans-Hex-2-enoyl-CoA <=> (S)-Hydroxyhexanoyl-CoA. (S)-Hydroxyhexanoyl-CoA <=> trans-Hex-2-enoyl-CoA + H2O (R04749, EC 4.2.1.17). Catalysed by enoyl-CoA hydratase: E7Y32_03830.
  3-Oxohexanoyl-CoA <=> Butanoyl-CoA + Acetyl-CoA. Acetyl-CoA + Butanoyl-CoA <=> CoA + 3-Oxohexanoyl-CoA (R01177, EC 2.3.1.9). Catalysed by acetyl-CoA C-acetyltransferase: E7Y32_03685.
  Crotonoyl-CoA <=> (S)-3-Hydroxybutanoyl-CoA. (S)-3-Hydroxybutanoyl-CoA <=> Crotonoyl-CoA + H2O (R03026, EC 4.2.1.17). Catalysed by enoyl-CoA hydratase: E7Y32_03830.
  Acetoacetyl-CoA <=> Acetyl-CoA. 2 Acetyl-CoA <=> CoA + Acetoacetyl-CoA (R00238, EC 2.3.1.9). Catalysed by acetyl-CoA C-acetyltransferase: E7Y32_03685.
  Hexadecanoic acid => Palmitoyl-CoA. ATP + Hexadecanoic acid + CoA <=> AMP + Palmitoyl-CoA + Diphosphate (R01280, EC 6.2.1.3). Catalysed by long-chain-fatty-acid---CoA ligase: E7Y32_07565, E7Y32_15300.
  Hexadecanoyl-[acp] => 3-Oxostearoyl-[acp]. Hexadecanoyl-[acp] + Malonyl-[acyl-carrier protein] <=> 3-Oxostearoyl-[acp] + Acyl-carrier protein + CO2 (R07762, EC 2.3.1.179). Catalysed by 3-oxoacyl-[acyl-carrier-protein] synthase II: fabF.
  3-Oxostearoyl-[acp] => (3R)-3-Hydroxyoctadecanoyl-[acyl-carrier protein]. 3-Oxostearoyl-[acp] + NADPH + H+ <=> (3R)-3-Hydroxyoctadecanoyl-[acyl-carrier protein] + NADP+ (R07763, EC 1.1.1.100). Catalysed by 3-oxoacyl-[acyl-carrier protein] reductase: E7Y32_02570, E7Y32_13655.

Modules complete in this genome:
  beta-Oxidation, acyl-CoA synthesis (M00086)
